One subsystem of 158879.11 (emmamglass/PATHGENN), a genome-scale metabolic model of Staphylococcus aureus subsp. aureus N315: 3 reactions and 6 genes.
The model file names no subsystems; reactions are grouped by the subsystem or pathway that their identifiers have in BiGG, VMH, KEGG or MetaCyc, so a group may be only a fragment of its pathway.
Gene identifiers with a prefix, such as sau:SA0143, appear to be sequence matches in KEGG and can belong to other species.

reaction | equation | compartment | EC | gene rule | PMID
3,4-Dihydroxyphenylglycolaldehyde Reductase | 3,4-Dihydroxymandelaldehyde + NADH + H+ <=> 3,4-Dihydroxyphenylethyleneglycol + NAD | cytosol | 1.1.1.1 | sau:SA0143 or ene:ENT_01630 or reh:H16_B1699 or sau:SA0562 | -
3-Fumarylpyruvate Fumarylhydrolase | 3-Fumarylpyruvate + H2O => Pyruvate + H+ + Fumarate | cytosol | 3.7.1.-, 3.7.1.20, 3.7.1.5 | gsr:GS3922_09205 | -
rxn01203 | Pyruvate + 4-Oxobutanoate <=> 2,4-Dihydroxyhept-2-enedioate | cytosol | 4.1.2.- | pol:Bpro_4781 | -

Genes: sau:SA0143, ene:ENT_01630, reh:H16_B1699, sau:SA0562, gsr:GS3922_09205, pol:Bpro_4781

Subsystem: Tyrosine metabolism